Reduced_model_CF_ZeLa_P4_Bio146 (LewisLabUCSD/iCHO3K): CHONDROITIN SYNTHESIS
Organism: an organism or community that the file does not name
41 reactions and 39 genes.

- udpgalactose + xyl-l-ser (protein) → H+ + udp c9h11n2o12p2 + gal-xyl-l-ser (protein) in the Golgi apparatus. UDP-D-galactose:D-xylose galactosyltransferase, Golgi apparatus, encoded by B4galt7.
- udpgalactose + gal-xyl-l-ser (protein) → H+ + udp c9h11n2o12p2 + (gal)2-xyl-l-ser (protein) in the Golgi apparatus. UDP-D-galactose:galactosylxylose galactosyltransferase, Golgi apparatus (EC 2.4.1.134), encoded by B3galt6.
- udp-d-glucuronate + (gal)2-xyl-l-ser (protein) → H+ + udp c9h11n2o12p2 + chondroitin sulfate/heparan sulfate linkage region (glca-(gal)2-xyl-l-ser (protein)) in the Golgi apparatus. UDP-D-glucuronate:galactosylgalactosylxylose glucuronosyltransferase, Golgi apparatus, encoded by B3gat1 or B3gat3 or B3gat2.
- udp-n-acetyl-d-galactosamine + chondroitin sulfate/heparan sulfate linkage region (glca-(gal)2-xyl-l-ser (protein)) → H+ + udp c9h11n2o12p2 + chondroitin sulfate precursor (galnac-glca-(gal)2-xyl-l-ser (protein)) in the Golgi apparatus. UDPGal-chondroitin acetylgalactosaminyltransferase I, Golgi, encoded by Csgalnact1 or Csgalnact2.
- 2 3'-phosphoadenosine 5'-phosphosulfate; (2r,3s,4r,5r)-5-(6-amino-9h-purin-9-yl)-4-hydroxy-2-({[(sulfonatooxy)phosphinato]oxy}methyl)oxolan-3-yl phosphate + chondroitin sulfate precursor (galnac-glca-(gal)2-xyl-l-ser (protein)) → 2 H+ + 2 adenosine 3',5'-bismonophosphate + chondroitin sulfate a (galnac4s-glca), b (idoa2s-galnac4s), and e (galnac4,6dis-glca), precursor 1 in the Golgi apparatus. chondroitin 4-sulfotransferase, Golgi apparatus, encoded by Chst12 or Chst14 or Chst13 or Chst11.
- udp-d-glucuronate + chondroitin sulfate a (galnac4s-glca), b (idoa2s-galnac4s), and e (galnac4,6dis-glca), precursor 1 → H+ + udp c9h11n2o12p2 + chondroitin sulfate a (galnac4s-glca) and b (idoa2s-galnac4s), precursor 2 in the Golgi apparatus. chondroitin glucuronyltransferase II, Golgi apparatus, encoded by (Chsy1 and Chpf) or (Chsy3 and Chpf) or (Chsy1 and Chpf2) or (Chsy3 and Chpf2).
- udp-n-acetyl-d-glucosamine + chondroitin sulfate a (galnac4s-glca) and b (idoa2s-galnac4s), precursor 2 → H+ + udp c9h11n2o12p2 + chondroitin sulfate a (galnac4s-glca) and b (idoa2s-galnac4s), precursor 3 in the Golgi apparatus. uridine diphosphoacetylgalactosamine-chondroitin acetylgalactosaminyltransferase II, Golgi, encoded by (Chsy1 and Chpf) or (Chsy3 and Chpf) or Csgalnact2 or Csgalnact1.
- 3'-phosphoadenosine 5'-phosphosulfate; (2r,3s,4r,5r)-5-(6-amino-9h-purin-9-yl)-4-hydroxy-2-({[(sulfonatooxy)phosphinato]oxy}methyl)oxolan-3-yl phosphate + chondroitin sulfate a (galnac4s-glca) and b (idoa2s-galnac4s), precursor 3 → H+ + adenosine 3',5'-bismonophosphate + chondroitin sulfate a (galnac4s-glca) proteoglycan in the Golgi apparatus. chondroitin 4-sulfotransferase, Golgi apparatus, encoded by Chst12 or Chst14 or Chst13 or Chst11.
- 2 3'-phosphoadenosine 5'-phosphosulfate; (2r,3s,4r,5r)-5-(6-amino-9h-purin-9-yl)-4-hydroxy-2-({[(sulfonatooxy)phosphinato]oxy}methyl)oxolan-3-yl phosphate + chondroitin sulfate a (galnac4s-glca), b (idoa2s-galnac4s), and e (galnac4,6dis-glca), precursor 1 → 2 H+ + 2 adenosine 3',5'-bismonophosphate + chondroitin sulfate e (galnac4,6dis-glca), precursor 2 in the Golgi apparatus. chondroitin 6-sulfotransferase, Golgi apparatus, encoded by Chst7.
- udp-d-glucuronate + chondroitin sulfate e (galnac4,6dis-glca), precursor 2 → H+ + udp c9h11n2o12p2 + chondroitin sulfate e (galnac4,6dis-glca), precursor 3 in the Golgi apparatus. chondroitin glucuronyltransferase II, Golgi apparatus, encoded by (Chsy1 and Chpf) or (Chsy3 and Chpf) or (Chsy1 and Chpf2) or (Chsy3 and Chpf2).
- udp-n-acetyl-d-glucosamine + chondroitin sulfate e (galnac4,6dis-glca), precursor 3 → H+ + udp c9h11n2o12p2 + chondroitin sulfate e (galnac4,6dis-glca), precursor 4 in the Golgi apparatus. uridine diphosphoacetylgalactosamine-chondroitin acetylgalactosaminyltransferase II, Golgi, encoded by (Chsy1 and Chpf) or (Chsy3 and Chpf) or Csgalnact2 or Csgalnact1.
- 3'-phosphoadenosine 5'-phosphosulfate; (2r,3s,4r,5r)-5-(6-amino-9h-purin-9-yl)-4-hydroxy-2-({[(sulfonatooxy)phosphinato]oxy}methyl)oxolan-3-yl phosphate + chondroitin sulfate e (galnac4,6dis-glca), precursor 4 → H+ + adenosine 3',5'-bismonophosphate + chondroitin sulfate e (galnac4,6dis-glca), precursor 5a in the Golgi apparatus. chondroitin 4-sulfotransferase, Golgi apparatus, encoded by Chst12 or Chst14 or Chst13 or Chst11.
- 3'-phosphoadenosine 5'-phosphosulfate; (2r,3s,4r,5r)-5-(6-amino-9h-purin-9-yl)-4-hydroxy-2-({[(sulfonatooxy)phosphinato]oxy}methyl)oxolan-3-yl phosphate + chondroitin sulfate e (galnac4,6dis-glca), precursor 5a → H+ + adenosine 3',5'-bismonophosphate + chondroitin sulfate e (galnac4,6dis-glca) proteoglycan in the Golgi apparatus. chondroitin 6-sulfotransferase, Golgi apparatus, encoded by Chst7.
- 3'-phosphoadenosine 5'-phosphosulfate; (2r,3s,4r,5r)-5-(6-amino-9h-purin-9-yl)-4-hydroxy-2-({[(sulfonatooxy)phosphinato]oxy}methyl)oxolan-3-yl phosphate + chondroitin sulfate e (galnac4,6dis-glca), precursor 4 → H+ + adenosine 3',5'-bismonophosphate + chondroitin sulfate e (galnac4,6dis-glca), precursor 5b in the Golgi apparatus. chondroitin 6-sulfotransferase, Golgi apparatus, encoded by Hs6st3 or Hs6st1 or Hs6st2.
- 3'-phosphoadenosine 5'-phosphosulfate; (2r,3s,4r,5r)-5-(6-amino-9h-purin-9-yl)-4-hydroxy-2-({[(sulfonatooxy)phosphinato]oxy}methyl)oxolan-3-yl phosphate + chondroitin sulfate e (galnac4,6dis-glca), precursor 5b → H+ + adenosine 3',5'-bismonophosphate + chondroitin sulfate e (galnac4,6dis-glca) proteoglycan in the Golgi apparatus. chondroitin 4-sulfotransferase, Golgi apparatus, no gene assigned.
- 2 3'-phosphoadenosine 5'-phosphosulfate; (2r,3s,4r,5r)-5-(6-amino-9h-purin-9-yl)-4-hydroxy-2-({[(sulfonatooxy)phosphinato]oxy}methyl)oxolan-3-yl phosphate + chondroitin sulfate precursor (galnac-glca-(gal)2-xyl-l-ser (protein)) → 2 H+ + 2 adenosine 3',5'-bismonophosphate + chondroitin sulfate c (galnac6s-glca) and d (glcnac6s-glca2s), precursor 1 in the Golgi apparatus. chondroitin 6-sulfotransferase, Golgi apparatus, encoded by Hs6st3 or Hs6st1 or Hs6st2.
- udp-d-glucuronate + chondroitin sulfate c (galnac6s-glca) and d (glcnac6s-glca2s), precursor 1 → H+ + udp c9h11n2o12p2 + chondroitin sulfate c (galnac6s-glca), precursor 2 in the Golgi apparatus. chondroitin glucuronyltransferase II, Golgi apparatus, encoded by (Chsy1 and Chpf) or (Chsy3 and Chpf) or (Chsy1 and Chpf2) or (Chsy3 and Chpf2).
- udp-n-acetyl-d-glucosamine + chondroitin sulfate c (galnac6s-glca), precursor 2 → H+ + udp c9h11n2o12p2 + chondroitin sulfate c (galnac6s-glca), precursor 3 in the Golgi apparatus. uridine diphosphoacetylgalactosamine-chondroitin acetylgalactosaminyltransferase II, Golgi, encoded by (Chsy1 and Chpf) or (Chsy3 and Chpf) or Csgalnact2 or Csgalnact1.
- 3'-phosphoadenosine 5'-phosphosulfate; (2r,3s,4r,5r)-5-(6-amino-9h-purin-9-yl)-4-hydroxy-2-({[(sulfonatooxy)phosphinato]oxy}methyl)oxolan-3-yl phosphate + chondroitin sulfate c (galnac6s-glca), precursor 3 → H+ + adenosine 3',5'-bismonophosphate + chondroitin sulfate c (galnac6s-glca) proteoglycan in the Golgi apparatus. chondroitin 6-sulfotransferase, Golgi apparatus, encoded by Hs6st3 or Hs6st1 or Hs6st2.
- 3'-phosphoadenosine 5'-phosphosulfate; (2r,3s,4r,5r)-5-(6-amino-9h-purin-9-yl)-4-hydroxy-2-({[(sulfonatooxy)phosphinato]oxy}methyl)oxolan-3-yl phosphate + chondroitin sulfate c (galnac6s-glca) and d (glcnac6s-glca2s), precursor 1 → H+ + adenosine 3',5'-bismonophosphate + chondroitin sulfate d (glcnac6s-glca2s) precursor 2 in the Golgi apparatus. chondroitin 2-sulfotransferase, Golgi, encoded by Ust.
- udp-d-glucuronate + chondroitin sulfate d (glcnac6s-glca2s) precursor 2 → H+ + udp c9h11n2o12p2 + chondroitin sulfate d (glcnac6s-glca2s), precursor 3 in the Golgi apparatus. chondroitin glucuronyltransferase II, Golgi apparatus, encoded by (Chsy1 and Chpf) or (Chsy3 and Chpf) or (Chsy1 and Chpf2) or (Chsy3 and Chpf2).
- udp-n-acetyl-d-glucosamine + chondroitin sulfate d (glcnac6s-glca2s), precursor 3 → H+ + udp c9h11n2o12p2 + chondroitin sulfate d (glcnac6s-glca2s), precursor 4 in the Golgi apparatus. uridine diphosphoacetylgalactosamine-chondroitin acetylgalactosaminyltransferase II, Golgi, encoded by (Chsy1 and Chpf) or (Chsy3 and Chpf) or Csgalnact2 or Csgalnact1.
- 3'-phosphoadenosine 5'-phosphosulfate; (2r,3s,4r,5r)-5-(6-amino-9h-purin-9-yl)-4-hydroxy-2-({[(sulfonatooxy)phosphinato]oxy}methyl)oxolan-3-yl phosphate + chondroitin sulfate d (glcnac6s-glca2s), precursor 4 → H+ + adenosine 3',5'-bismonophosphate + chondroitin sulfate d (glcnac6s-glca2s), precursor 5 in the Golgi apparatus. chondroitin 6-sulfotransferase, Golgi apparatus, encoded by Hs6st3 or Hs6st1 or Hs6st2.
- 3'-phosphoadenosine 5'-phosphosulfate; (2r,3s,4r,5r)-5-(6-amino-9h-purin-9-yl)-4-hydroxy-2-({[(sulfonatooxy)phosphinato]oxy}methyl)oxolan-3-yl phosphate + chondroitin sulfate d (glcnac6s-glca2s), precursor 5 → H+ + adenosine 3',5'-bismonophosphate + chondroitin sulfate d (glcnac6s-glca2s) proteoglycan in the Golgi apparatus. chondroitin 2-sulfotransferase, Golgi, encoded by Ust.
- udp-n-acetyl-d-glucosamine + chondroitin sulfate/heparan sulfate linkage region (glca-(gal)2-xyl-l-ser (protein)) → H+ + udp c9h11n2o12p2 + heparan sulfate, precursor 1 in the Golgi apparatus. alpha-N-acetylglucosaminyltransferase I, Golgi apparatus, encoded by Extl3 or Extl2.
- udp-d-glucuronate + heparan sulfate, precursor 1 → H+ + udp c9h11n2o12p2 + heparan sulfate, precursor 2 in the Golgi apparatus. heparan glucuronyltransferase II, encoded by Ext1 and Ext2.
- udp-n-acetyl-d-glucosamine + heparan sulfate, precursor 2 → H+ + udp c9h11n2o12p2 + heparan sulfate, precursor 3 in the Golgi apparatus. Alpha-N-acetylglucosaminyltransferase II, encoded by (Extl3 or Extl1 or Ext1) and Ext2.
- udp-d-glucuronate + heparan sulfate, precursor 3 → H+ + udp c9h11n2o12p2 + heparan sulfate, precursor 4 in the Golgi apparatus. heparan glucuronyltransferase II, encoded by Ext1 and Ext2.
- udp-n-acetyl-d-glucosamine + heparan sulfate, precursor 4 → H+ + udp c9h11n2o12p2 + heparan sulfate, precursor 5 in the Golgi apparatus. alpha-N-acetylglucosaminyltransferase II, encoded by (Extl3 or Extl1 or Ext1) and Ext2.
- udp-d-glucuronate + heparan sulfate, precursor 5 → H+ + udp c9h11n2o12p2 + heparan sulfate, precursor 6 in the Golgi apparatus. heparan glucuronyltransferase II, encoded by Ext1 and Ext2.
- udp-n-acetyl-d-glucosamine + heparan sulfate, precursor 6 → H+ + udp c9h11n2o12p2 + heparan sulfate, precursor 7 in the Golgi apparatus. alpha-N-acetylglucosaminyltransferase II, encoded by (Extl3 or Extl1 or Ext1) and Ext2.
- udp-d-glucuronate + heparan sulfate, precursor 7 → H+ + udp c9h11n2o12p2 + heparan sulfate, precursor 8 in the Golgi apparatus. heparan glucuronyltransferase II, encoded by Ext1 and Ext2.
- udp-n-acetyl-d-glucosamine + heparan sulfate, precursor 8 → H+ + udp c9h11n2o12p2 + heparan sulfate, precursor 9 in the Golgi apparatus. alpha-N-acetylglucosaminyltransferase II, encoded by (Extl3 or Extl1 or Ext1) and Ext2.
- 4 h2o + 4 3'-phosphoadenosine 5'-phosphosulfate; (2r,3s,4r,5r)-5-(6-amino-9h-purin-9-yl)-4-hydroxy-2-({[(sulfonatooxy)phosphinato]oxy}methyl)oxolan-3-yl phosphate + heparan sulfate, precursor 9 → 4 H+ + 4 adenosine 3',5'-bismonophosphate + 4 acetate + heparan sulfate, precursor 10 in the Golgi apparatus. GlcNAc N-deacetylase / N-sulfotransferase, encoded by LOC100758983 or LOC100762108 or Ndst1 or Ndst2.
- heparan sulfate, precursor 10 → heparan sulfate, precursor 11 in the Golgi apparatus. heparosan-N-sulfate-glucuronate 5-epimerase, encoded by Glce.
- 2 3'-phosphoadenosine 5'-phosphosulfate; (2r,3s,4r,5r)-5-(6-amino-9h-purin-9-yl)-4-hydroxy-2-({[(sulfonatooxy)phosphinato]oxy}methyl)oxolan-3-yl phosphate + heparan sulfate, precursor 11 → 2 H+ + 2 adenosine 3',5'-bismonophosphate + heparan sulfate, precursor 12 in the Golgi apparatus. uronyl 2-sulfotransferase, Golgi, encoded by LOC100760748.
- 3 3'-phosphoadenosine 5'-phosphosulfate; (2r,3s,4r,5r)-5-(6-amino-9h-purin-9-yl)-4-hydroxy-2-({[(sulfonatooxy)phosphinato]oxy}methyl)oxolan-3-yl phosphate + heparan sulfate, precursor 12 → 3 H+ + 3 adenosine 3',5'-bismonophosphate + heparan sulfate, precursor 13 in the Golgi apparatus. heparan sulfate 6-sulfotransferase, Golgi apparatus, encoded by Hs6st3 or Hs6st1 or Hs6st2.
- 3'-phosphoadenosine 5'-phosphosulfate; (2r,3s,4r,5r)-5-(6-amino-9h-purin-9-yl)-4-hydroxy-2-({[(sulfonatooxy)phosphinato]oxy}methyl)oxolan-3-yl phosphate + heparan sulfate, precursor 13 → H+ + adenosine 3',5'-bismonophosphate + heparan sulfate, precursor 14 in the Golgi apparatus. heparin-glucosamine 3-O-sulfotransferase, encoded by Hs3st1 or Hs3st2 or LOC100770573 or Hs3st5 or Hs3st6.
- 3'-phosphoadenosine 5'-phosphosulfate; (2r,3s,4r,5r)-5-(6-amino-9h-purin-9-yl)-4-hydroxy-2-({[(sulfonatooxy)phosphinato]oxy}methyl)oxolan-3-yl phosphate + heparan sulfate, precursor 14 → H+ + adenosine 3',5'-bismonophosphate + heparan sulfate, precursor 15 in the Golgi apparatus. heparin-glucosamine 3-O-sulfotransferase, encoded by Hs3st1 or Hs3st2 or LOC100770573 or Hs3st5 or Hs3st6.
- 3'-phosphoadenosine 5'-phosphosulfate; (2r,3s,4r,5r)-5-(6-amino-9h-purin-9-yl)-4-hydroxy-2-({[(sulfonatooxy)phosphinato]oxy}methyl)oxolan-3-yl phosphate + heparan sulfate, precursor 15 → H+ + adenosine 3',5'-bismonophosphate + heparan sulfate proteoglycan in the Golgi apparatus. heparin-glucosamine 3-O-sulfotransferase, encoded by Hs3st1 or Hs3st2 or LOC100770573 or Hs3st5 or Hs3st6.
- udp-d-xylose + protein-linked serine residue (glycosaminoglycan attachment site) → H+ + udp c9h11n2o12p2 + xyl-l-ser (protein) in the endoplasmic reticulum. UDP-xylose:protein xylosyltransferase, endoplasmic reticulum, encoded by Xylt1 or Xylt2 or LOC107980432.